One subsystem of tarmodssss (hongzhonglu/AlphaGEM), a genome-scale metabolic model of Saccharomyces cerevisiae S288C: 10 reactions and 8 genes.

1. 2-dehydropantoate 2-reductase, EC 1.1.1.169
   2-dehydropantoate + H+ + NADPH -> (R)-pantoate + NADP(+)  (cytosol)
   Genes: Q9HDU6

2. pantothenate synthase, EC 6.3.2.1
   (R)-pantoate + ATP + beta-alanine -> (R)-pantothenate + AMP + diphosphate + H+  (cytosol)
   Genes: Q09673

3. pantothenate kinase, EC 2.7.1.33
   (R)-pantothenate + ATP -> (R)-4'-phosphopantothenic acid + ADP + H+  (cytosol)
   Genes: O74962

4. phosphopantothenate-cysteine ligase, EC 6.3.2.5
   (R)-4'-phosphopantothenic acid + CTP + L-cysteine -> CMP + diphosphate + H+ + N-[(R)-4-phosphonopantothenoyl]-L-cysteine  (cytosol)
   Genes: Q9USK7

5. 3-methyl-2-oxobutanoate hydroxymethyltransferase, EC 2.1.2.11
   3-methyl-2-oxobutanoate + 5,10-methylenetetrahydrofolate + H2O -> 2-dehydropantoate + THF  (mitochondrion)
   Genes: Q09672

6. acyl carrier protein synthase, EC 2.7.8.7
   coenzyme A + H2O -> adenosine 3',5'-bismonophosphate + 2 H+ + pantetheine 4'-phosphate  (mitochondrion)
   Genes: G2TRL9

7. panthetheine-phosphate adenylyltransferase
   ATP + H+ + pantetheine 4'-phosphate -> 3'-dephospho-CoA + diphosphate  (mitochondrion)

8. dephospho-CoA kinase, EC 2.7.1.24
   3'-dephospho-CoA + ATP -> ADP + coenzyme A + H+  (mitochondrion)
   Genes: O74414

9. pantetheine-phosphate adenylyltransferase, EC 2.7.7.3
   ATP + H+ + pantetheine 4'-phosphate -> 3'-dephospho-CoA + diphosphate  (cytosol)
   Genes: Q10350
   Evidence: PMID 19266201

10. dephospho-CoA kinase
   3'-dephospho-CoA + ATP -> ADP + coenzyme A + H+  (cytosol)
   Genes: O74414

Genes: Q9HDU6, Q09672, G2TRL9, O74414, Q10350, O74962, Q09673, Q9USK7

Subsystem: Pantothenate and coa biosynthesis